Redox Metabolism in an organism or community that the file does not name
Subsystem of P2_A11 (Mvgnu/glyclact), a genome-scale metabolic model of an organism or community that the file does not name. It holds 3 reactions and 2 genes.
The model file names no subsystems; reactions are grouped by the subsystem or pathway that their identifiers have in BiGG, VMH, KEGG or MetaCyc, so a group may be only a fragment of its pathway.

- Formaldehyde + H2O + Nicotinamide adenine dinucleotide → Formate + 2 H+ + Nicotinamide adenine dinucleotide - reduced in the cytosol. Aldehyde dehydrogenase  formaldehyde  NAD (EC 1.2.1.46), encoded by BBACCPMK_00993.
- Carboxymycobactin T (R=8 carbon, final carbon is carboxyl group) [cytosol] + Iron (Fe3+) [extracellular space] → Iron(III) chelated carboxymycobactin T (R=8 carbon, final carbon is carboxyl group) [cytosol]. CMCBTFL, encoded by BBACCPMK_03024.
- Iron(III) chelated carboxymycobactin T (R=8 carbon, final carbon is carboxyl group) → Carboxymycobactin T (R=8 carbon, final carbon is carboxyl group) + Iron (Fe3+) + H+ in the cytosol. CMCBTFU, encoded by BBACCPMK_03024.

Genes: BBACCPMK_00993, BBACCPMK_03024